Organism: Rattus norvegicus
Category: Metabolic

Summary:
A triglyceride (TG, triacylglycerol, TAG, or triacylglyceride) is an ester derived from glycerol and three fatty acids. Triglycerides are the main constituents of body fat in humans and other animals, as well as vegetable fat. They are also present in the blood to enable the bidirectional transference of adipose fat and blood glucose from the liver, and are a major component of human skin oils (Wikipedia). De novo biosynthesis of triglycerides is also known as the phosphatidic acid pathway, and it is mainly associated with the liver and adipose tissue. All membrane-localized enzymes are coloured dark green in the image. First, dihydroxyacetone phosphate (or glycerone phosphate) from glycolysis is used by the cytosolic enzyme glycerol-3-phosphate dehydrogenase [NAD(+)] to synthesize sn-glycerol 3-phosphate. Second, the mitochondrial outer membrane enzyme glycerol-3-phosphate acyltransferase esterifies an acyl-group to the sn-1 position of sn-glycerol 3-phosphate to form 1-acyl-sn-glycerol 3-phosphate (lysophosphatidic acid or LPA). The next three steps are localized to the endoplasmic reticulum membrane. The enzyme 1-acyl-sn-glycerol-3-phosphate acyltransferase converts LPA into phosphatidic acid (1,2-diacyl-sn-glycerol 3-phosphate) by esterifying an acyl-group to the sn-2 position of the glycerol backbone. Next, magnesium-dependent phosphatidate phosphatase catalyzes the conversion of phosphatidic acid into diacylglycerol. Last, the enzyme diacylglycerol O-acyltransferase synthesizes triacylglycerol from diacylglycerol and a fatty acyl-CoA.

Steps:
1. NADH + Dihydroxyacetone phosphate + Hydrogen Ion => NAD + Glycerol 3-phosphate; catalysed by Glycerol-3-phosphate dehydrogenase [NAD(+)], cytoplasmic (Gpd1l)
2. Linoleoyl-CoA + Glycerol 3-phosphate => Coenzyme A + LPA(18:2(9Z,12Z)/0:0); catalysed by Glycerol-3-phosphate acyltransferase 2, mitochondrial (Gpat2)
3. Transport: LPA(18:2(9Z,12Z)/0:0) [Mitochondrial Outer Membrane] => LPA(18:2(9Z,12Z)/0:0) [Endoplasmic Reticulum Membrane]
4. Gondoyl-CoA + LPA(18:2(9Z,12Z)/0:0) => Coenzyme A + PA(18:2(9Z,12Z)/20:1(11Z)); catalysed by 1-acylglycerol-3-phosphate O-acyltransferase 1
5. Water + PA(18:2(9Z,12Z)/20:1(11Z)) => DG(18:2(9Z,12Z)/20:1(11Z)/0:0) + Phosphate; catalysed by Lipin 2
6. Dihomo-gamma-Linolenoyl-CoA + DG(18:2(9Z,12Z)/20:1(11Z)/0:0) => Coenzyme A + TG(18:2(9Z,12Z)/20:1(11Z)/20:3(8Z,11Z,14Z)); catalysed by Diacylglycerol O-acyltransferase (Dgat1)

Linked pathways:
Glycolysis via Dihydroxyacetone phosphate

Proteins:
Glycerol-3-phosphate dehydrogenase [NAD(+)] (Gpd1l, D3ZAP9); Glycerol-3-phosphate acyltransferase 2, mitochondrial (Gpat2, D3ZI76); 1-acylglycerol-3-phosphate O-acyltransferase 1; Lipin 2; Diacylglycerol O-acyltransferase 1 (Dgat1, Q9ERM3)

Metabolites:
Coenzyme A; DG(18:2(9Z,12Z)/20:1(11Z)/0:0); Dihomo-gamma-Linolenoyl-CoA; Dihydroxyacetone phosphate; Glycerol 3-phosphate; Gondoyl-CoA; Hydrogen Ion; LPA(18:2(9Z,12Z)/0:0); Linoleoyl-CoA; NAD; NADH; PA(18:2(9Z,12Z)/20:1(11Z)); Phosphate; TG(18:2(9Z,12Z)/20:1(11Z)/20:3(8Z,11Z,14Z)); Water

Pathway: De Novo Triacylglycerol Biosynthesis TG(18:2(9Z,12Z)/20:1(11Z)/20:3(8Z,11Z,14Z)) (SMP0090749, PW091769)